Pathway: Styrene degradation - Stenotrophomonas sp. Pemsol
KEGG pathway steo00643
Organism: Stenotrophomonas sp. Pemsol (Prokaryotes > Bacteria > other Gammaproteobacteria > Stenotrophomonas)
Genes are placed on KEGG's reference pathway by orthology. The organism may not use every step.
Only part of this genome's gene assignments is listed here.
Class: Metabolism > Xenobiotics biodegradation and metabolism

Reactions
* Homogentisate => 4-Maleylacetoacetate. Homogentisate + Oxygen <=> 4-Maleylacetoacetate (R02519, EC 1.13.11.5). Catalysed by homogentisate 1,2-dioxygenase: PEM_16805.
* 4-Maleylacetoacetate <=> 4-Fumarylacetoacetate (R03181, EC 5.2.1.2). Catalysed by maleylacetoacetate isomerase: maiA (PEM_00945).
* 4-Fumarylacetoacetate => Fumarate + Acetoacetate. Acetoacetate + Fumarate <=> 4-Fumarylacetoacetate + H2O (R01364, EC 3.7.1.2). Catalysed by fumarylacetoacetate (FAA) hydrolase: PEM_00940.
* Acrylamide => Acrylic acid. Acrylic acid + Ammonia <=> Acrylamide + H2O (R05551, EC 3.5.1.4). Catalysed by amidase: PEM_02475.
* 2-Phenylacetamide => Phenylacetic acid. 2-Phenylacetamide + H2O <=> Phenylacetic acid + Ammonia (R02540, EC 3.5.1.4). Catalysed by amidase: PEM_02475.
